AGORA2 Lachnospira nov ERR1203977, a genome-scale metabolic model of Lachnospira nov ERR1203977: subsystems with one or two reactions
Reactions are grouped by the subsystem they have in other AGORA2 strains.

Inositol phosphate metabolism
- 5-Deoxy glucuronic acid ⇌ 2-deoxy-5-keto-D-gluconic acid in the cytoplasm. 5-deoxy-glucuronate isomerase (EC 5.3.1.-) (EC 5.3.1.30), encoded by ERR1203977.contigs.RAST.CDS.1857.
- ATP + 2-deoxy-5-keto-D-gluconic acid → ADP + 6-phosphonato-5-dehydro-2-deoxy-D-gluconate(3-) + proton in the cytoplasm. 2-Deoxy-5-Keto-D-gluconate kinase (EC 2.7.1.92), encoded by unknown gene and ERR1203977.contigs.RAST.CDS.1857.

Fatty acid oxidation
- acyl carrier protein + Acetyl-CoA ⇌ Acetyl-ACP + Coenzyme A in the cytoplasm. Acetyl Coenzyme A Acp Transacylase (EC 2.3.1.38), encoded by (ERR1203977.contigs.RAST.CDS.2522 or ERR1203977.contigs.RAST.CDS.288) and ERR1203977.contigs.RAST.CDS.2518.
- acyl carrier protein + Malonyl-CoA ⇌ Coenzyme A + Malonyl-[acyl-carrier protein] in the cytoplasm. Malonyl Coenzyme A-Acp Transacylase (EC 2.3.1.85), encoded by ERR1203977.contigs.RAST.CDS.291.

Glutathione metabolism
- L-cysteinylglycine + Water → L-cysteine + Glycine in the cytoplasm. Alanyl Aminopeptidase (Cys-Gly) (EC 3.4.11.1, 3.4.11.2, 3.4.11.23, 3.4.13.-, 3.4.13.18), encoded by ERR1203977.contigs.RAST.CDS.1340 or ERR1203977.contigs.RAST.CDS.461 or ERR1203977.contigs.RAST.CDS.850 or ERR1203977.contigs.RAST.CDS.693.
- L-cysteinylglycine + L-glutamate → Reduced glutathione + Water in the cytoplasm. Gamma-glutamyltransferase (EC 2.3.2.2), no gene assigned.

Respiration
- ADP [cytoplasm] + 4 proton [extracellular] + hydrogenphosphate [cytoplasm] → ATP [cytoplasm] + Water [cytoplasm] + 3 proton [cytoplasm]. ATP synthase (four protons for one ATP) (EC 3.6.3.14), encoded by (ERR1203977.contigs.RAST.CDS.2304 or ERR1203977.contigs.RAST.CDS.325) and unknown genes and (ERR1203977.contigs.RAST.CDS.2303 or ERR1203977.contigs.RAST.CDS.326) and (ERR1203977.contigs.RAST.CDS.2307 or ERR1203977.contigs.RAST.CDS.322) and unknown gene and (ERR1203977.contigs.RAST.CDS.2305 or ERR1203977.contigs.RAST.CDS.324) and ERR1203977.contigs.RAST.CDS.2299 and (ERR1203977.contigs.RAST.CDS.2306 or ERR1203977.contigs.RAST.CDS.323).
- Reduced ferredoxin → Oxidized ferredoxin + Hydrogen in the cytoplasm. hydrogen:ferredoxin oxidoreductase (EC 1.12.7.2), no gene assigned.

Biotin metabolism
- Holocarboxylase (biotin covalent bound to Lys residue of apoC) + ATP + Bicarbonate → ADP + Carboxybiotin-carboxyl-carrier protein + proton + hydrogenphosphate in the cytoplasm. biotin-carboxyl-carrier-protein:carbon-dioxide ligase (ADP-forming), encoded by ERR1203977.contigs.RAST.CDS.2566 and unknown gene and ERR1203977.contigs.RAST.CDS.2515 and ERR1203977.contigs.RAST.CDS.2514.
- S-Adenosyl-L-methionine + Dethiobiotin + Sulfur → Biotin + 5-Deoxyadenosine + proton + L-methionine in the cytoplasm. Biotin synthase (EC 2.8.1.6), encoded by ERR1203977.contigs.RAST.CDS.2118.

Benzoate degradation
- 2-Carboxy-2,5-dihydro-5-oxofuran-2-acetate + proton → 5-Oxo-4,5-dihydrofuran-2-acetate + Carbon dioxide in the cytoplasm. 4-carboxymuconolactone decarboxylase (EC 4.1.1.44), encoded by ERR1203977.contigs.RAST.CDS.862.

Nucleotide sugar metabolism
- dTTP + D-Glucose 1-phosphate + proton → dTDP-glucose(2-) + Diphosphate in the cytoplasm. Glucose-1-Phosphate Thymidylyltransferase (EC 2.7.7.24), encoded by ERR1203977.contigs.RAST.CDS.509.
- dTDP-glucose(2-) → dTDP-4-dehydro-6-deoxy-alpha-D-glucose(2-) + Water in the cytoplasm. DTDPglucose 4, 6-Dehydratase (EC 4.2.1.46), encoded by ERR1203977.contigs.RAST.CDS.508.

Plant polysaccharide degradation
- Water + Melibiose → D-Galactose + D-glucose in the cytoplasm. a-galactosidase (melibiose) (EC 3.2.1.22), no gene assigned.

tRNA Charging
- L-Glutamyl-tRNA(Glu) + proton + Nicotinamide adenine dinucleotide phosphate - reduced → L-Glutamate 1-semialdehyde + Nicotinamide adenine dinucleotide phosphate + tRNA (Glu) in the cytoplasm. glutamyl-tRNA reductase (EC 1.2.1.70), encoded by ERR1203977.contigs.RAST.CDS.1478.
- ATP + L-glutamate + tRNA (Glu) → AMP + L-Glutamyl-tRNA(Glu) + Diphosphate in the cytoplasm. Glutamyl-tRNA synthetase (EC 6.1.1.17), encoded by ERR1203977.contigs.RAST.CDS.2245.

Tetrahydrobiopterin metabolism
- GTP + Water → 7,8-dihydroneopterin 3-triphosphate(4-) + Formate + proton in the cytoplasm. GTP Cyclohydrolase I (EC 3.5.4.16), encoded by ERR1203977.contigs.RAST.CDS.2176 or ERR1203977.contigs.RAST.CDS.616.

Miscellaneous
- Carbon dioxide + Water ⇌ proton + Bicarbonate in the cytoplasm. Carboxylic Acid Dissociation (EC 4.2.1.1), encoded by ERR1203977.contigs.RAST.CDS.1868.

Lipopolysaccharide biosynthesis
- CTP + 3-Deoxy-D-manno-2-octulosonate → CMP-3-deoxy-D-manno-octulosonate + Diphosphate in the cytoplasm. 3-deoxy-manno-octulosonate cytidylyltransferase (EC 2.7.7.38), encoded by ERR1203977.contigs.RAST.CDS.90.
- dTDP-4-dehydro-6-deoxy-L-mannose(2-) + proton + Nicotinamide adenine dinucleotide phosphate - reduced ⇌ dTDP-L-rhamnose + Nicotinamide adenine dinucleotide phosphate in the cytoplasm. dTDP-4-dehydrorhamnose reductase, reversible (EC 1.1.1.133), encoded by ERR1203977.contigs.RAST.CDS.507.

Butanoate metabolism
- Acetoacetyl-CoA + proton + Nicotinamide adenine dinucleotide phosphate - reduced → (S)-3-hydroxybutanoyl-CoA(4-) + Nicotinamide adenine dinucleotide phosphate in the cytoplasm. acetoacetyl-CoA reductase reversible, encoded by ERR1203977.contigs.RAST.CDS.2597.

Oxidative phosphorylation
- Water + Diphosphate → proton + 2 hydrogenphosphate in the cytoplasm. Inorganic Diphosphatase (EC 3.6.1.1), encoded by ERR1203977.contigs.RAST.CDS.1341.

Others
- Nicotinamide adenine dinucleotide phosphate + Protein dithiol ⇌ proton + Nicotinamide adenine dinucleotide phosphate - reduced + Protein disulfide in the cytoplasm. NADPH protein-disulfide oxidoreductase, encoded by ERR1203977.contigs.RAST.CDS.347.

ROS detoxification
- Hydrogen peroxide + Reduced thioredoxin → 2 Water + Oxidized thioredoxin in the cytoplasm. hydrogen peroxide reductase (thioredoxin) (EC 1.11.1.7), encoded by ERR1203977.contigs.RAST.CDS.1041 or ERR1203977.contigs.RAST.CDS.688.